sulfur assimilation in an organism or community that the file does not name
Subsystem of Model Exported from COBRA Toolbox (emilpaulitz/PCM), a genome-scale metabolic model of an organism or community that the file does not name. It holds 7 reactions and 7 genes.

1. APS reductase (APSR_h_EXP_1), EC 1.8.4.9
   2 Glutathione + Adenosine 5-phosphosulfate -> Adenosine 5-monophosphate + 2 H+, proton + Sulfite + Glutathione disulfide  (chloroplast)
   Genes: ATCol_0_1G53860

2. ATP sulfurylase (ATPSL_h_EXP_1), EC 2.7.7.4
   Adenosine 5-triphosphate + H+, proton + Sulfate -> Diphosphate, Pyrophosphate + Adenosine 5-phosphosulfate  (chloroplast)
   Genes: ATCol_0_3G31240

3. APS reductase (APSR_h_EXP_2), EC 1.8.4.9
   2 Glutathione + Adenosine 5-phosphosulfate -> Adenosine 5-monophosphate + 2 H+, proton + Sulfite + Glutathione disulfide  (chloroplast)
   Genes: ATCol_0_4G18900

4. ATP sulfurylase (ATPSL_h_EXP_2), EC 2.7.7.4
   Adenosine 5-triphosphate + H+, proton + Sulfate -> Diphosphate, Pyrophosphate + Adenosine 5-phosphosulfate  (chloroplast)
   Genes: ATCol_0_4G26110

5. APS reductase (APSR_h_EXP_3), EC 1.8.4.9
   2 Glutathione + Adenosine 5-phosphosulfate -> Adenosine 5-monophosphate + 2 H+, proton + Sulfite + Glutathione disulfide  (chloroplast)
   Genes: ATCol_0_4G33460

6. ATP sulfurylase (ATPSL_h_EXP_3), EC 2.7.7.4
   Adenosine 5-triphosphate + H+, proton + Sulfate -> Diphosphate, Pyrophosphate + Adenosine 5-phosphosulfate  (chloroplast)
   Genes: ATCol_0_5G41830

7. SO3 reductase (SO3R_h), EC 1.8.7.1
   7 H+, proton + Sulfite + 6 Reduced ferredoxin -> 3 H2O, water + 6 Oxidized ferredoxin + Hydrosulfide  (chloroplast)
   Genes: ATCol_0_5G13240

Genes: ATCol_0_1G53860, ATCol_0_4G18900, ATCol_0_4G33460, ATCol_0_3G31240, ATCol_0_4G26110, ATCol_0_5G41830, ATCol_0_5G13240